KBase model GCF_000023325.1: genome-scale metabolic model of Kosmotoga olearia TBF 19.5.1

The model has 962 reactions, 916 metabolites and 505 genes. Metabolites by compartment: cytosol 846, extracellular space 70.
The model file names no subsystems; reactions are grouped by the subsystem or pathway that their identifiers have in BiGG, VMH, KEGG or MetaCyc, so a group may be only a fragment of its pathway.

Subsystems (reactions, genes):
- Reactions with no subsystem: 182, 146
- Glycerophospholipid metabolism: 85, 10
- Exchange and demand reactions: 72, 0
- Purine metabolism: 53, 26
- Pyrimidine metabolism: 46, 28
- Transport: 43, 29
- Transport, Inner Membrane: 23, 35
- Fatty acid biosynthesis: 21, 6
- Porphyrin and chlorophyll metabolism: 21, 7
- Glycolysis / Gluconeogenesis: 18, 22
- Lipopolysaccharide biosynthesis: 18, 0
- Glycine, serine and threonine metabolism: 15, 14
- Amino sugar and nucleotide sugar metabolism: 15, 17
- Arginine and proline metabolism: 14, 12
- Nicotinate and nicotinamide metabolism: 13, 9
- Alanine, aspartate and glutamate metabolism: 13, 15
- Pantothenate and CoA biosynthesis: 12, 6
- Terpenoid backbone biosynthesis: 12, 8
- Ubiquinone and other terpenoid-quinone biosynthesis: 12, 2
- Folate biosynthesis: 11, 7
- Cysteine and methionine metabolism: 10, 9
- Valine, leucine and isoleucine degradation: 10, 4
- Pentose phosphate pathway: 10, 12
- Phenylalanine, tyrosine and tryptophan biosynthesis: 10, 0
- Lipopolysaccharide Biosynthesis / Recycling: 10, 0
- Riboflavin metabolism: 9, 5
- Lysine biosynthesis: 9, 6
- Galactose metabolism: 9, 9
- Peptidoglycan biosynthesis: 7, 5
- Inorganic Ion Transport and Metabolism: 7, 10
- One carbon pool by folate: 7, 4
- Streptomycin biosynthesis: 7, 5
- Glyoxylate and dicarboxylate metabolism: 7, 4
- Fatty acid elongation: 6, 1
- Pyruvate metabolism: 6, 5
- Starch and sucrose metabolism: 5, 7
- Fructose and mannose metabolism: 5, 5
- Inositol phosphate metabolism: 5, 6
- Lysine degradation: 5, 7
- Valine, leucine and isoleucine biosynthesis: 5, 2
- Alternate Carbon Metabolism: 5, 3
- Citrate cycle (TCA cycle): 4, 4
- Methane metabolism: 4, 4
- Histidine metabolism: 4, 4
- Cofactor and Prosthetic Group Biosynthesis: 4, 2
- Oxidative Phosphorylation: 4, 2
- Thiamine metabolism: 4, 2
- Vitamin B6 metabolism: 3, 4
- Glycerolipid metabolism: 3, 4
- Fatty Acid Degradation: 3, 1
- D-Alanine metabolism: 3, 2
- Propanoate metabolism: 3, 2
- D-Glutamine and D-glutamate metabolism: 3, 3
- Butanoate metabolism: 3, 5
- Tyrosine metabolism: 3, 0
- Tryptophan metabolism: 3, 0
- Carbon fixation in photosynthetic organisms: 2, 4
- superpathway of chorismate metabolism: 2, 1
- Glutathione metabolism: 2, 5
- Carbohydrates and related molecules: 2, 3
- Synthesis and degradation of ketone bodies: 2, 2
- beta-Alanine metabolism: 2, 2
- Aminobenzoate degradation: 2, 2
- Nitrogen metabolism: 2, 0
- Caffeine metabolism: 2, 0
- Valine, leucine, and isoleucine metabolism: 2, 0
- Lipid A-core biosynthesis (E. coli K-12): 2, 0
- Pentose and glucuronate interconversions: 1, 1
- (aminomethyl)phosphonate degradation: 1, 1
- Cysteine Metabolism: 1, 2
- Taurine and hypotaurine metabolism: 1, 1
- Transport, Vacuolar: 1, 0
- Purine and Pyrimidine Biosynthesis: 1, 2
- poly(ribitol phosphate) wall teichoic acid biosynthesis I (B. subtilis): 1, 1
- catechol degradation to beta-ketoadipate: 1, 1
- Teichoic acid biosynthesis: 1, 1
- superpathway of phospholipid biosynthesis I (bacteria): 1, 2
- Peptidoglycan Metabolism: 1, 2
- Lipoic acid metabolism: 1, 1
- Oxidoreduction of electron transfer metabolites: 1, 10
- rubber biosynthesis: 1, 1
- ATP biosynthesis: 1, 6
- ophiobolin F biosynthesis: 1, 1
- enterobacterial common antigen biosynthesis: 1, 1
- Quinone Biosynthesis: 1, 1
- Central Metabolism: 1, 9
- Channel-type facilitator: 1, 3
- Inositol Metabolism: 1, 1
- Nucleotide Metabolism: 1, 1
- superpathway of histidine, purine, and pyrimidine biosynthesis: 1, 2
- sedoheptulose bisphosphate bypass: 1, 2
- Phenylalanine metabolism: 1, 1
- Toluene degradation: 1, 0
- superpathway of (Kdo)2-lipid A biosynthesis: 1, 0
- Transport, extracellular: 1, 0
- superpathway of branched chain amino acid biosynthesis: 1, 0
- Cell Envelope Biosynthesis: 1, 0
- Sulfur metabolism: 1, 0
- Benzoate degradation: 1, 0
- Fatty Acid Metabolism: 1, 0
- L-lysine biosynthesis I: 1, 0
- Fatty acid synthesis: 1, 0
- Nucleotides and nucleic acids: 1, 0

Biomass reaction GramNegativeBiomass auto biomass: 35.5403 H2O + 40.1102 ATP + 0.00309647 NAD + 0.00309647 NADP + 0.00309647 CoA + 0.00309647 FAD + 0.00309647 Pyridoxal phosphate + 0.00309647 S-Adenosyl-L-methionine + 0.219088 L-Glutamate + 0.00309647 Heme + 0.00309647 Mn2+ + 0.50987 Glycine + 0.00309647 Zn2+ + 0.427934 L-Alanine + 0.135407 GTP + 0.285438 L-Lysine + 0.200831 L-Aspartate + 0.00309647 GSH + 0.00309647 Sulfate + 0.246697 L-Arginine + 0.0841036 CTP + 0.219088 L-Glutamine + 0.179456 L-Serine + 0.00309647 TPP + 0.00309647 Cu2+ + 0.127801 L-Methionine + 0.0908319 UTP + 0.00309647 Ca2+ + 0.0472019 L-Tryptophan + 0.154519 L-Phenylalanine + 0.120677 L-Tyrosine + 0.0761465 L-Cysteine + 0.00309647 Tetrahydrofolate + 0.00309647 Cl- + 0.375389 L-Leucine + 0.0187458 dATP + 0.00309647 Putrescine + 0.0792636 L-Histidine + 0.184355 L-Proline + 0.200831 L-Asparagine + 0.00309647 Co2+ + 0.352233 L-Valine + 0.211073 L-Threonine + 0.00309647 Calomide + 0.00309647 10-Formyltetrahydrofolate + 0.00309647 K+ + 0.00309647 Riboflavin + 0.0132983 dGTP + 0.00309647 Mg + 0.00309647 Spermidine + 0.241799 L-Isoleucine + 0.00309647 5-Methyltetrahydrofolate + 0.0132983 dCTP + 0.0187458 TTP + 0.00309647 Siroheme + 0.0250106 Bactoprenyl diphosphate + 0.00309647 Fe2+ + 0.00309647 fe3 + 0.00309647 ACP + 0.00309647 2-Demethylmenaquinone 8 + 0.0250106 core oligosaccharide lipid A + 0.00309647 Menaquinone 8 + 0.010648 phosphatidylethanolamine dioctadecanoyl + 0.010648 Phosphatidylglycerol dioctadecanoyl + 0.00309647 Ubiquinone-8 + 0.0250106 Peptidoglycan polymer (n subunits) + 0.010648 Diisoheptadecanoylphosphatidylethanolamine + 0.010648 Dianteisoheptadecanoylphosphatidylethanolamine + 0.010648 Diisoheptadecanoylphosphatidylglycerol + 0.010648 Dianteisoheptadecanoylphosphatidylglycerol + 0.010648 Stearoylcardiolipin (B. subtilis) + 0.010648 Isoheptadecanoylcardiolipin (B. subtilis) + 0.010648 Anteisoheptadecanoylcardiolipin (B. subtilis) + Protein biosynthesis + DNA replication + RNA transcription => 40 ADP + 39.9969 Phosphate + 0.484606 PPi + 40 H+ + 0.00309647 Dimethylbenzimidazole + 0.00309647 Cobinamide + Biomass + 0.00309647 apo-ACP + 0.0250106 Peptidoglycan polymer (n-1 subunits)